Cardiolipin Biosynthesis CL(20:3(11Z,14Z,17Z)/18:4(6Z,9Z,12Z,15Z)/22:5(4Z,7Z,10Z,13Z,16Z)/18:1(9Z)) (SMP0326474)

Organism: Mus musculus
Category: Metabolite Pathway / Metabolic

Description:
Cardiolipin (CL) is an important component of the inner mitochondrial membrane where it constitutes about 20% of the total lipid composition. It is essential for the optimal function of numerous enzymes that are involved in mitochondrial energy metabolism (Wikipedia). Cardiolipin biosynthesis occurs mainly in the mitochondria, but there also exists an alternative synthesis route for CDP-diacylglycerol that takes place in the endoplasmic reticulum. This second route may supplement this pathway. All membrane-localized enzymes are coloured dark green in the image. First, dihydroxyacetone phosphate (or glycerone phosphate) from glycolysis is used by the cytosolic enzyme glycerol-3-phosphate dehydrogenase [NAD(+)] to synthesize sn-glycerol 3-phosphate. Second, the mitochondrial outer membrane enzyme glycerol-3-phosphate acyltransferase esterifies an acyl-group to the sn-1 position of sn-glycerol 3-phosphate to form 1-acyl-sn-glycerol 3-phosphate (lysophosphatidic acid or LPA). Third, the enzyme 1-acyl-sn-glycerol-3-phosphate acyltransferase converts LPA into phosphatidic acid (PA or 1,2-diacyl-sn-glycerol 3-phosphate) by esterifying an acyl-group to the sn-2 position of the glycerol backbone. PA is then transferred to the inner mitochondrial membrane to continue cardiolipin synthesis. Fourth, magnesium-dependent phosphatidate cytidylyltransferase catalyzes the conversion of PA into CDP-diacylglycerol. Fifth, CDP-diacylglycerol--glycerol-3-phosphate 3-phosphatidyltransferase synthesizes phosphatidylglycerophosphate (PGP). Sixth, phosphatidylglycerophosphatase and protein-tyrosine phosphatase dephosphorylates PGP to form phosphatidylglycerol (PG). Last, cardiolipin synthase catalyzes the synthesis of cardiolipin by transferring a phosphatidyl group from a second CDP-diacylglycerol to PG. It requires a divalent metal cation cofactor.

Proteins:
Glycerol-3-phosphate dehydrogenase [NAD(+)], cytoplasmic (Gpd1, P13707); Glycerol-3-phosphate dehydrogenase [NAD(+)], cytoplasmic (Gpd1, Q5DTS5); 1-Acyl-sn-glycerol-3-phosphate acyltransferase epsilon (Agpat5, Q9D1E8); 1-acyl-sn-glycerol-3-phosphate acyltransferase epsilon (Agpat5, Q8CGN6); Phosphatidate cytidylyltransferase 2 (Cds2, Q99L43); Phosphatidate cytidylyltransferase 2 (Cds2, Q6NSU1); CDP-diacylglycerol--glycerol-3-phosphate 3-phosphatidyltransferase, mitochondrial (Pgs1, Q8BHF7); CDP-diacylglycerol--glycerol-3-phosphate 3-phosphatidyltransferase, mitochondrial (Pgs1, Q8R4R7); Phosphatidylglycerophosphatase and protein-tyrosine phosphatase 1 (Ptpmt1, Q66GT5); Phosphatidylglycerophosphatase and protein-tyrosine phosphatase 1 (Ptpmt1, Q9D622); Glycerol-3-phosphate acyltransferase; Cardiolipin synthase

Genes in the diagram:
Gpam, Crls1

Metabolites:
CDP-DG(22:5(4Z,7Z,10Z,13Z,16Z)/18:1(9Z)); Coenzyme A; Cytidine monophosphate; Cytidine triphosphate; Dihydroxyacetone phosphate; Eicosatrienoyl-CoA; Glycerol 3-phosphate; Hydrogen Ion; NAD; NADH; PG(16:0/16:0); Phosphate; Pyrophosphate; Stearidonoyl-CoA; Water

Reactions among these elements:
1. Dihydroxyacetone phosphate + NADH => Glycerol 3-phosphate + NAD; catalyst: Glycerol-3-phosphate dehydrogenase [NAD(+)], cytoplasmic (Gpd1)

References:
PMID 3027100, PMID 3755721, PMID 3015943, PMID 1721057, PMID 16682971, PMID 16141072